Pathway: O-Antigen nucleotide sugar biosynthesis - Stenotrophomonas sp. 169
KEGG pathway steq00541
Organism: Stenotrophomonas sp. 169 (Prokaryotes > Bacteria > other Gammaproteobacteria > Stenotrophomonas)
The steps and any description are KEGG's general ones. This genome's genes are matched to them by orthology.
Only part of this genome's gene assignments is listed here.
Class: Metabolism > Glycan biosynthesis and metabolism

[CMP-KDO biosynthesis, ribulose-5P => CMP-KDO (module M00063, complete in this genome)]
(1) D-Ribulose 5-phosphate <=> D-Arabinose 5-phosphate. D-Arabinose 5-phosphate <=> D-Ribulose 5-phosphate (R01530, EC 5.3.1.13). Catalysed by arabinose-5-phosphate isomerase: ICJ04_04685.
(2) D-Arabinose 5-phosphate => 3-Deoxy-D-manno-octulosonate 8-phosphate. 3-Deoxy-D-manno-octulosonate 8-phosphate + Orthophosphate <=> Phosphoenolpyruvate + D-Arabinose 5-phosphate + H2O (R03254, EC 2.5.1.55). Catalysed by 2-dehydro-3-deoxyphosphooctonate aldolase (KDO 8-P synthase): kdsA (ICJ04_11750).
(3) 3-Deoxy-D-manno-octulosonate 8-phosphate => 3-Deoxy-D-manno-octulosonate. 3-Deoxy-D-manno-octulosonate 8-phosphate + H2O <=> 3-Deoxy-D-manno-octulosonate + Orthophosphate (R03350, EC 3.1.3.45). Catalysed by 3-deoxy-D-manno-octulosonate 8-phosphate phosphatase (KDO 8-P phosphatase): ICJ04_04680.
(4) 3-Deoxy-D-manno-octulosonate => CMP-3-deoxy-D-manno-octulosonate. CTP + 3-Deoxy-D-manno-octulosonate <=> Diphosphate + CMP-3-deoxy-D-manno-octulosonate (R03351, EC 2.7.7.38). Catalysed by 3-deoxy-manno-octulosonate cytidylyltransferase (CMP-KDO synthetase): kdsB (ICJ04_11955).

[dTDP-L-Rha biosynthesis, Glc-1P => dTDP-L-Rha (module M00793, complete in this genome)]
(1) D-Glucose 1-phosphate => dTDP-glucose. dTTP + D-Glucose 1-phosphate <=> Diphosphate + dTDP-glucose (R02328, EC 2.7.7.24). Catalysed by glucose-1-phosphate thymidylyltransferase: rfbA (ICJ04_02550).
(2) dTDP-glucose => dTDP-4-oxo-6-deoxy-D-glucose. dTDP-glucose <=> dTDP-4-oxo-6-deoxy-D-glucose + H2O (R06513, EC 4.2.1.46). Catalysed by dTDP-glucose 4,6-dehydratase: rfbB (ICJ04_02545).
(3) dTDP-4-oxo-6-deoxy-D-glucose <=> dTDP-4-dehydro-beta-L-rhamnose (R06514, EC 5.1.3.13). Catalysed by dTDP-4-dehydrorhamnose 3,5-epimerase: rfbC (ICJ04_02555).
(4) dTDP-4-dehydro-beta-L-rhamnose => dTDP-L-rhamnose. dTDP-L-rhamnose + NADP+ <=> dTDP-4-dehydro-beta-L-rhamnose + NADPH + H+ (R02777, EC 1.1.1.133). Catalysed by dTDP-4-dehydrorhamnose reductase: rfbD (ICJ04_02560).

[GDP-D-Rha4N biosynthesis, Fru-6P => GDP-D-Rha4N (module M01006, complete in this genome)]
(1) D-Fructose 6-phosphate => D-Mannose 6-phosphate. D-Mannose 6-phosphate <=> D-Fructose 6-phosphate (R00772, EC 5.3.1.8). Catalysed by mannose-1-phosphate guanylyltransferase / mannose-6-phosphate isomerase: ICJ04_02525.
(2) D-Mannose 6-phosphate <=> D-Mannose 1-phosphate (R01818, EC 5.4.2.8). Catalysed by phosphomannomutase / phosphoglucomutase: ICJ04_01550, ICJ04_02530, ICJ04_02565.
(3) D-Mannose 1-phosphate <=> GDP-mannose. GTP + D-Mannose 1-phosphate <=> Diphosphate + GDP-mannose (R00885, EC 2.7.7.13). Catalysed by mannose-1-phosphate guanylyltransferase / mannose-6-phosphate isomerase: ICJ04_02525.
(4) GDP-mannose => GDP-4-dehydro-6-deoxy-D-mannose. GDP-mannose <=> GDP-4-dehydro-6-deoxy-D-mannose + H2O (R00888, EC 4.2.1.47). Catalysed by GDPmannose 4,6-dehydratase: gmd (ICJ04_02490).
(5) GDP-4-dehydro-6-deoxy-D-mannose => GDP-4-amino-4,6-dideoxy-alpha-D-mannose. GDP-4-amino-4,6-dideoxy-alpha-D-mannose + 2-Oxoglutarate <=> GDP-4-dehydro-6-deoxy-D-mannose + L-Glutamate (R10460, EC 2.6.1.102). Catalysed by perosamine synthetase: ICJ04_02470.

[GDP-6-deoxy-Tal biosynthesis, GDP-Man => GDP-6-deoxy-Tal (module M01019, complete in this genome)]
(1) GDP-mannose => GDP-4-dehydro-6-deoxy-D-mannose. Reaction R00888 (gmd), as in step 4 of module M01006.
(2) GDP-4-dehydro-6-deoxy-D-mannose => GDP-6-deoxy-D-talose. GDP-6-deoxy-D-talose + NAD+ <=> GDP-4-dehydro-6-deoxy-D-mannose + NADH + H+ (R03396, EC 1.1.1.135). Catalysed by GDP-6-deoxy-D-talose 4-dehydrogenase: ICJ04_02495. Alternatively: GDP-6-deoxy-D-talose + NADP+ <=> GDP-4-dehydro-6-deoxy-D-mannose + NADPH + H+ (R03398, EC 1.1.1.135). Catalysed by GDP-6-deoxy-D-talose 4-dehydrogenase: ICJ04_02495.

[UDP-GalNAcA biosynthesis, UDP-GlcNAc => UDP-GalNAcA (module M01036, partly present)]
(1) UDP-N-acetyl-alpha-D-glucosamine => UDP-N-acetyl-2-amino-2-deoxy-D-glucuronate. UDP-N-acetyl-alpha-D-glucosamine + 2 NAD+ + H2O <=> UDP-N-acetyl-2-amino-2-deoxy-D-glucuronate + 2 NADH + 2 H+ (R00421, EC 1.1.1.136). Catalysed by UDP-N-acetyl-D-glucosamine/UDP-N-acetyl-D-galactosamine dehydrogenase: ICJ04_11830.
(2) UDP-N-acetyl-2-amino-2-deoxy-D-glucuronate <=> UDP-N-acetyl-D-galactosaminuronic acid. Reaction R08706.
(3) From the substrate of step 1: UDP-N-acetyl-alpha-D-glucosamine => UDP-N-acetyl-D-galactosamine. Reaction R00418.
(4) UDP-N-acetyl-D-galactosamine => UDP-N-acetyl-D-galactosaminuronic acid. UDP-N-acetyl-D-galactosamine + 2 NAD+ + H2O <=> UDP-N-acetyl-D-galactosaminuronic acid + 2 NADH + 2 H+ (R06894, EC 1.1.1.-). Catalysed by UDP-N-acetyl-D-glucosamine/UDP-N-acetyl-D-galactosamine dehydrogenase: ICJ04_11830.

[Further reactions]
  UDP-glucose => UDP-glucuronate. UDP-glucose + H2O + 2 NAD+ <=> UDP-glucuronate + 2 NADH + 2 H+ (R00286, EC 1.1.1.22). Catalysed by UDPglucose 6-dehydrogenase: ICJ04_16930.
  D-Glucose 1-phosphate <=> UDP-glucose. UTP + D-Glucose 1-phosphate <=> Diphosphate + UDP-glucose (R00289, EC 2.7.7.9). Catalysed by UTP--glucose-1-phosphate uridylyltransferase: galU (ICJ04_10795).
  N-Acetyl-alpha-D-glucosamine 1-phosphate => UDP-N-acetyl-alpha-D-glucosamine. UTP + N-Acetyl-alpha-D-glucosamine 1-phosphate <=> Diphosphate + UDP-N-acetyl-alpha-D-glucosamine (R00416, EC 2.7.7.23). Catalysed by bifunctional UDP-N-acetylglucosamine pyrophosphorylase / glucosamine-1-phosphate N-acetyltransferase: glmU (ICJ04_15435).

[Modules complete in this genome]
  CMP-KDO biosynthesis, ribulose-5P => CMP-KDO (M00063)
  dTDP-L-Rha biosynthesis, Glc-1P => dTDP-L-Rha (M00793)
  GDP-D-Rha4N biosynthesis, Fru-6P => GDP-D-Rha4N (M01006)
  GDP-6-deoxy-Tal biosynthesis, GDP-Man => GDP-6-deoxy-Tal (M01019)
